Generic genome-scale metabolic model of Homo sapiens (QuantitativeBiology/ai-hackathon-humangem): Valine, leucine, and isoleucine metabolism
Organism: Homo sapiens
52 reactions and 57 genes.

1. methylmalonyl-CoA decarboxylase, EC 4.1.1.9
   H+ + methylmalonyl-CoA -> CO2 + propanoyl-CoA  (cytosol)
   Genes: MLYCD
   Evidence: PMID 12123667, 12955715

2. methylmalonyl-CoA decarboxylase, peroxisomal, EC 4.1.1.9
   H+ + methylmalonyl-CoA -> CO2 + propanoyl-CoA  (peroxisome)
   Genes: MLYCD
   Evidence: PMID 12123667, 12955715

3. L-Valine:2-oxoglutarate aminotransferase, EC 2.6.1.42
   AKG + valine -> 3-methyl-2-oxobutyrate + glutamate  (cytosol)
   Genes: BCAT1

4. Formation of 2-Hydroxy-Isovalerate, EC 1.1.1.27
   3-methyl-2-oxobutyrate + H+ + NADH <-> NAD+ + 2-Hydroxy-Isovalerate  (cytosol)
   Genes: LDHA or LDHB or LDHC or LDHAL6A
   Evidence: PMID 26014429, 26059096
   Note: https://www.springer.com/gp/book/9789400957800

5. (S)-3-Hydroxyisobutyryl-CoA hydro-lyase, EC 4.2.1.17
   H2O + methacrylyl-CoA -> 3-hydroxyisobutyryl-CoA  (mitochondria)
   Genes: ECHS1
   Evidence: PMID 10671535, 12467702

6. 3-Hydroxy-2-methylpropanoyl-CoA hydrolase, EC 3.1.2.4
   3-hydroxyisobutyryl-CoA + H2O -> 3-hydroxyisobutyrate + CoA + H+  (mitochondria)
   Genes: HIBCH
   Evidence: PMID 11580916, 8188708, 8824301

7. 3-Hydroxy-2-methylpropanoate:NAD+ oxidoreductase, EC 1.1.1.31, 1.1.1.35
   3-hydroxyisobutyrate + NAD+ -> 2-methyl-3-oxopropanoate + H+ + NADH  (mitochondria)
   Genes: HSD17B10 or HIBADH
   Evidence: PMID 10329704, 10989433, 16466957, 16794601, 6773478, 8313870, 8687463

8. (S)-Methylmalonate semialdehyde:NAD+ oxidoreductase, EC 1.2.1.3, 1.2.3.1
   2-methyl-3-oxopropanoate + H2O + NAD+ -> 2 H+ + methylmalonate + NADH  (mitochondria)
   Genes: ALDH3A2 or ALDH2 or ALDH1B1 or AOX1 or ALDH9A1 or ALDH7A1
   Evidence: PMID 10947204, 10989432, 1527093, 16683190, 8120000, 8155713, 8634152, 9787093

9. (S)-methylmalonyl-CoA hydrolase, EC 3.1.2.17
   H2O + methylmalonyl-CoA <-> CoA + H+ + methylmalonate  (mitochondria)
   Evidence: PMID 3071714, 6885824

10. (S)-Methylmalonyl-CoA hydrolase, EC 3.1.2.17, 1.2.1.18
   CoA + H+ + methylmalonate -> (R)-methylmalonyl-CoA + H2O  (mitochondria)
   Genes: ALDH6A1
   Evidence: PMID 3071714, 6885824

11. (R)-Methylmalonyl-CoA CoA-carbonylmutase, EC 5.4.99.2
   (R)-methylmalonyl-CoA -> succinyl-CoA  (mitochondria)
   Genes: MMUT
   Evidence: PMID 2453061, 6124211, 9285782

12. aldehyde dehydrogenase (2-methyl-3-oxopropanoate), EC 1.2.1.18
   2-methyl-3-oxopropanoate + CoA + NAD+ -> (R)-methylmalonyl-CoA + H+ + NADH  (mitochondria)
   Genes: ALDH6A1
   Evidence: PMID 10989432, 2768248

13. (S)-3-amino-2-methylpropionate transaminase (2-methyl-3-oxopropanoate), EC 2.6.1.22, 2.6.1.40
   2-methyl-3-oxopropanoate + glutamate <-> AKG + D-3-amino-isobutanoate  (mitochondria)
   Genes: AGXT2 or ABAT
   Evidence: PMID 5773299

14. L-Valine:2-oxoglutarate aminotransferase, EC 2.6.1.42
   AKG + valine -> 3-methyl-2-oxobutyrate + glutamate  (mitochondria)
   Genes: BCAT2
   Evidence: PMID 12234469, 12504794, 8938168, 9681479, 974100

15. branched chain keto acid dehydrogenase E1 (3-methyl-2-oxobutyrate), EC 1.2.4.4
   3-methyl-2-oxobutyrate + H+ + thiamin-PP -> CO2 + 2-(2-methyl-1-hydroxypropyl)thiamine diphosphate  (mitochondria)
   Genes: BCKDHA and BCKDHB
   Evidence: PMID 29752936

16. lipoamide to S-(2-methylpropanoyl)... conversion, EC 1.2.4.4
   lipoamide + 2-(2-methyl-1-hydroxypropyl)thiamine diphosphate -> S-(2-methylpropanoyl)-dihydrolipoamide + thiamin-PP  (mitochondria)
   Genes: BCKDHB and DBT and BCKDHA
   Evidence: PMID 11839747, 12387880, 15576032

17. dihydrolipoamide branched chain transacylase E2, EC 2.3.1.168
   CoA + S-(2-methylpropanoyl)-dihydrolipoamide <-> dihydrolipoamide + isobutyryl-CoA  (mitochondria)
   Genes: DBT
   Evidence: PMID 9665099, 2699399, 9665099, 2699399

18. branched chain keto acid dehydrogenase E1 (2-oxo-3-methylvalerate), EC 1.2.4.4
   2-oxo-3-methylvalerate + H+ + thiamin-PP -> CO2 + 2-(2-methyl-1-hydroxybutyl)thiamine diphosphate  (mitochondria)
   Genes: BCKDHA and BCKDHB
   Evidence: PMID 29752936

19. lipoamide to S-(2-methylbutanoyl)... conversion, EC 1.2.4.4
   lipoamide + 2-(2-methyl-1-hydroxybutyl)thiamine diphosphate -> S-(2-methylbutanoyl)-dihydrolipoamide + thiamin-PP  (mitochondria)
   Genes: BCKDHB and DBT and BCKDHA
   Evidence: PMID 11839747, 12387880, 15576032

20. dihydrolipoamide branched chain transacylase E2, EC 2.3.1.168
   CoA + S-(2-methylbutanoyl)-dihydrolipoamide -> 2-methylbutyryl-CoA + dihydrolipoamide  (mitochondria)
   Genes: DBT
   Evidence: PMID 1943690

21. branched chain keto acid dehydrogenase E1 (4-methyl-2-oxopentanoate), EC 1.2.4.4
   4-methyl-2-oxopentanoate + H+ + thiamin-PP -> CO2 + 2-(3-methyl-1-hydroxybutyl)thiamine diphosphate  (mitochondria)
   Genes: BCKDHA and BCKDHB
   Evidence: PMID 29752936

22. lipoamide to S-(3-methylbutanoyl)... conversion, EC 1.2.4.4
   lipoamide + 2-(3-methyl-1-hydroxybutyl)thiamine diphosphate -> S-(3-methylbutanoyl)-dihydrolipoamide + thiamin-PP  (mitochondria)
   Genes: BCKDHB and DBT and BCKDHA
   Evidence: PMID 11839747, 12387880, 15576032

23. dihydrolipoamide branched chain transacylase E2, EC 2.3.1.168
   CoA + S-(3-methylbutanoyl)-dihydrolipoamide -> dihydrolipoamide + isovaleryl-CoA  (mitochondria)
   Genes: DBT
   Evidence: PMID 1943690

24. L-3-amino-isobutanoate:2-oxoglutarate aminotransferase, EC 2.6.1.22
   2-methyl-3-oxopropanoate + glutamate <-> AKG + L-3-amino-isobutanoate  (mitochondria)
   Genes: ABAT

25. L-Leucine:2-oxoglutarate aminotransferase, EC 2.6.1.42, 2.6.1.6
   AKG + leucine -> 4-methyl-2-oxopentanoate + glutamate  (mitochondria)
   Genes: BCAT2
   Evidence: PMID 12234469, 12504794, 8938168, 9681479, 974100

26. L-Leucine:2-oxoglutarate aminotransferase, EC 2.6.1.42
   AKG + isoleucine -> 2-oxo-3-methylvalerate + glutamate  (mitochondria)
   Genes: BCAT2
   Evidence: PMID 12234469, 12504794, 8938168, 9681479, 974100

27. 2-Methyl-3-oxopropanoate:NAD+ oxidoreductase (CoA-propanoylating), EC 1.2.1.27
   2-methyl-3-oxopropanoate + CoA + NAD+ -> CO2 + NADH + propanoyl-CoA  (mitochondria)
   Genes: ALDH6A1
   Evidence: PMID 10989432, 1527093, 2768248, 8120000

28. propanoyl-CoA:carbon-dioxide ligase (ADP-forming), EC 6.4.1.3
   ATP + HCO3- + propanoyl-CoA -> ADP + H+ + methylmalonyl-CoA + Pi  (mitochondria)
   Genes: PCCB and PCCA
   Evidence: PMID 2740237, 6765947

29. Methylmalonyl-CoA epimerase, EC 5.1.99.1
   methylmalonyl-CoA -> (R)-methylmalonyl-CoA  (mitochondria)
   Genes: MCEE
   Evidence: PMID 11481338, 2862845, 3071715, 13934211, 11481338

30. (S)-methylmalonyl-CoA carboxy-lyase (propanoyl-CoA-forming), EC 4.1.1.9
   H+ + methylmalonyl-CoA -> CO2 + propanoyl-CoA  (mitochondria)
   Genes: MLYCD

31. Propionyladenylate:CoA propionyltransferase, EC 6.2.1.1, 6.2.1.17
   AMP + H+ + propanoyl-CoA <-> CoA + propinol adenylate  (mitochondria)
   Genes: ACSS3 or ACSS2 or ACSS1
   Evidence: PMID 10843999, 1924964, 2009071, 2884217, 7341659

32. L-Leucine:2-oxoglutarate aminotransferase, EC 2.6.1.42
   AKG + isoleucine -> 2-oxo-3-methylvalerate + glutamate  (cytosol)
   Genes: BCAT1

33. Formation of 2-Hydroxy-3-Methyl-Valerate, EC 1.1.1.27
   2-oxo-3-methylvalerate + H+ + NADH <-> NAD+ + 2-Hydroxy-3-Methyl-Valerate  (cytosol)
   Genes: LDHA or LDHB or LDHC or LDHAL6A
   Evidence: PMID 26014429, 26059096
   Note: https://www.springer.com/gp/book/9789400957800

34. (S)-Methylmalonate semialdehyde:oxygen oxidoreductase, EC 1.2.3.1
   2-methyl-3-oxopropanoate + H2O + O2 -> H+ + H2O2 + methylmalonate  (cytosol)
   Genes: AOX1
   Evidence: PMID 11569919, 16143537

35. (S)-Methylmalonate semialdehyde:NAD+ oxidoreductase, EC 1.2.1.3
   2-methyl-3-oxopropanoate + H2O + NAD+ -> 2 H+ + methylmalonate + NADH  (cytosol)
   Genes: ALDH3A2 or ALDH2 or ALDH1B1 or ALDH9A1 or ALDH7A1
   Evidence: PMID 10947204, 10989432, 1527093, 16683190, 8120000, 8155713, 8634152, 9787093

36. L-Leucine:2-oxoglutarate aminotransferase, EC 2.6.1.42, 2.6.1.6
   AKG + leucine -> 4-methyl-2-oxopentanoate + glutamate  (cytosol)
   Genes: BCAT1

37. 4-methyl-2-oxopentanoate decarboxylation, EC 1.13.11.-
   4-methyl-2-oxopentanoate + O2 -> CO2 + 3-hydroxyisovaleric acid  (cytosol)
   Genes: ALOXE3 or ALOX12B
   Evidence: PMID 11027593, 11027593, 11027593, 11027593

38. 4-methyl-2-oxopentanoate reduction, EC 1.1.1.-
   4-methyl-2-oxopentanoate + H+ + NADH <-> alpha-hydroxyisocaproic acid + NAD+  (cytosol)
   Genes: DHRS2 or HTATIP2 or MDH1B or CBR4 or CTBP1 or BDH2 or HSD11B1L or SDR9C7 or SDR16C5 or SDR42E2 or SDR42E1 or WWOX or AKR1C1 or ADH5 or AKR1B10 or HSD17B11 or HSD17B8 or AKR1B15
   Evidence: PMID 6434570, 6688766

39. methylcrotonoyl-CoA carboxylase (2-methylglutaconic acid), EC 6.4.1.4
   2-methylglutaconic acid + CoA + H+ <-> 2-methylglutaconyl-CoA + H2O  (mitochondria)
   Genes: MCCC1 and MCCC2
   Evidence: PMID 7059658

40. methylcrotonoyl-CoA carboxylase (2-methylglutaconyl-CoA), EC 6.4.1.4
   2-methylglutaconyl-CoA + ADP + H+ + Pi <-> ATP + HCO3- + tiglyl-CoA  (mitochondria)
   Genes: MCCC1 and MCCC2
   Evidence: PMID 7059658

41. 3-Methylcrotonoyl-CoA:carbon-dioxide ligase (ADP-forming), EC 6.4.1.4
   3-methylcrotonyl-CoA + ATP + HCO3- -> 3-methylglutaconyl-CoA + ADP + H+ + Pi  (mitochondria)
   Genes: MCCC1 and MCCC2
   Evidence: PMID 11401427

42. AU RNA binding methylglutaconyl-CoA hydratase (3-methylglutaconyl-CoA), EC 4.2.1.18
   3-methylglutaconyl-CoA + H2O <-> HMG-CoA  (mitochondria)
   Genes: AUH
   Evidence: PMID 3071703

43. Formation of 3-Methyl-Glutaconate
   3-methylglutaconyl-CoA + H2O -> CoA + H+ + 3-Methyl-Glutaconate  (mitochondria)
   Evidence: PMID 7603789
   Note: ISBN:9789400957800

44. (2S,3S)-3-Hydroxy-2-methylbutanoyl-CoA hydro-liase, EC 4.2.1.17
   H2O + tiglyl-CoA -> (S)-3-hydroxy-2-methylbutyryl-CoA  (mitochondria)
   Genes: ECHS1
   Evidence: PMID 10671535, 12467702

45. (2S,3S)-3-hydroxy-2-methylbutanoyl-CoA:NAD+ oxidoreductase, EC 1.1.1.178, 1.1.1.35
   (S)-3-hydroxy-2-methylbutyryl-CoA + NAD+ <-> 2-methylacetoacetyl-CoA + H+ + NADH  (mitochondria)
   Genes: HSD17B10 or HADH
   Evidence: PMID 10329704, 7639524, 8687463

46. acetyl-CoA:propanoyl-CoA 2-C-acetyltransferase, EC 2.3.1.16
   2-methylacetoacetyl-CoA + CoA -> acetyl-CoA + propanoyl-CoA  (mitochondria)
   Genes: HADHA and HADHB and ACAA2
   Evidence: PMID 10064897, 1121274, 15043762, 2575092, 6378901, 7958339

47. Acetylation of Isoleucine
   acetyl-CoA + isoleucine -> CoA + H+ + Acetyl Isoleucine (Chemspider Id: 9964364)  (mitochondria)
   Evidence: PMID 24816252

48. Acetylation of Leucine
   acetyl-CoA + leucine -> CoA + H+ + N-Acetylleucine  (mitochondria)
   Evidence: PMID 24816252

49. Formation of 2-Methyl-3-Hydroxy-Butyrate
   (S)-3-hydroxy-2-methylbutyryl-CoA + H2O -> CoA + H+ + 2-Methyl-3-Hydroxy-Butyrate  (mitochondria)
   Evidence: PMID 10755375, 1861461, 8487503
   Note: ISBN:9789400957800

50. Formation of 3-Hydroxy-3-Methyl-Glutarate
   H2O + HMG-CoA -> CoA + H+ + 3-Hydroxy-3-Methyl-Glutarate  (cytosol)
   Evidence: PMID 11755680, 20470824
   Note: https://www.springer.com/gp/book/9789400957800

51. Formation of 3-Methyl-Glutarate
   H+ + NADPH + 3-Methyl-Glutaconate -> NADP+ + 3-Methyl-Glutarate  (cytosol)
   Evidence: PMID 20882351, 21050883
   Note: ISBN:9789400957800

52. Formation of 3-Hydroxy-Isovalerate
   H2O + 3-hydroxyisovaleryl-CoA -> CoA + H+ + 3-hydroxyisovaleric acid  (mitochondria)
   Evidence: PMID 4684367, 7116632
   Note: ISBN:9783642157196;https://www.springer.com/gp/book/9789400957800

Genes: MLYCD, HADHA, HADHB, ACAA2, PCCB, PCCA, MCEE, MMUT, BCAT2, BCAT1, ECHS1, HIBCH, HSD17B10, HIBADH, ALDH3A2, ALDH2, ALDH1B1, AOX1, ALDH9A1, ALDH7A1, ALDH6A1, MCCC1, MCCC2, AUH, AGXT2, ABAT, ACSS3, ACSS2, ACSS1, HADH, BCKDHB, DBT, BCKDHA, ALOXE3, ALOX12B, DHRS2, HTATIP2, MDH1B, CBR4, CTBP1, BDH2, HSD11B1L, SDR9C7, SDR16C5, SDR42E2, SDR42E1, WWOX, AKR1C1, ADH5, AKR1B10, HSD17B11, HSD17B8, AKR1B15, LDHA, LDHB, LDHC, LDHAL6A